One subsystem of SRR9274872.asm1 (Gibbons-Lab/2021_microbiome_course_data), a genome-scale metabolic model of an organism or community that the file does not name: 4 reactions and 3 genes.
The model file names no subsystems; reactions are grouped by the subsystem or pathway that their identifiers have in BiGG, VMH, KEGG or MetaCyc, so a group may be only a fragment of its pathway.

- (S)-3-Methyl-2-oxopentanoate + L-Glutamate <-> 2-Oxoglutarate + L-Isoleucine in the cytosol. Branched-chain-amino-acid transaminase, encoded by k141_58_24.
- 2-Oxoglutarate + D-Alanine <-> D-Glutamate + Pyruvate in the cytosol. D-alanine transaminase (EC 2.6.1.21), encoded by k141_67_22.
- (S)-3-Methyl-2-oxopentanoate + CoA + 4 H+ + NAD+ -> CO2 + 2-methylbutanoyl-CoA + NADH in the cytosol. OIVD2E, no gene assigned.
- 3-Methyl-2-oxobutanoate + CoA + Oxidized ferredoxin -> CO2 + Reduced ferredoxin + H+ + Isobutyryl-CoA in the cytosol. VOR2bE, encoded by k141_111_41.

Genes: k141_67_22, k141_58_24, k141_111_41

Subsystem: Stickland Reaction